De Novo Triacylglycerol Biosynthesis TG(16:1(9Z)/24:1(15Z)/22:1(13Z)) (SMP0154561, PW156230)

Organism: Bos taurus
Category: Metabolite Pathway / Metabolic
Propagated by homology from SMP0021427

Description:
A triglyceride (TG, triacylglycerol, TAG, or triacylglyceride) is an ester derived from glycerol and three fatty acids. Triglycerides are the main constituents of body fat in humans and other animals, as well as vegetable fat. They are also present in the blood to enable the bidirectional transference of adipose fat and blood glucose from the liver, and are a major component of human skin oils. (Wikipedia) De novo biosynthesis of triglycerides is also known as the phosphatidic acid pathway, and it is mainly associated with the liver and adipose tissue. All membrane-localized enzymes are coloured dark green in the image. First, dihydroxyacetone phosphate (or glycerone phosphate) from glycolysis is used by the cytosolic enzyme glycerol-3-phosphate dehydrogenase [NAD(+)] to synthesize sn-glycerol 3-phosphate. Second, the mitochondrial outer membrane enzyme glycerol-3-phosphate acyltransferase esterifies an acyl-group to the sn-1 position of sn-glycerol 3-phosphate to form 1-acyl-sn-glycerol 3-phosphate (lysophosphatidic acid or LPA). The next three steps are localized to the endoplasmic reticulum membrane. The enzyme 1-acyl-sn-glycerol-3-phosphate acyltransferase converts LPA into phosphatidic acid (1,2-diacyl-sn-glycerol 3-phosphate) by esterifying an acyl-group to the sn-2 position of the glycerol backbone. Next, magnesium-dependent phosphatidate phosphatase catalyzes the conversion of phosphatidic acid into diacylglycerol. Last, the enzyme diacylglycerol O-acyltransferase synthesizes triacylglycerol from diacylglycerol and a fatty acyl-CoA.

Proteins:
Glycerol-3-phosphate dehydrogenase [NAD(+)], cytoplasmic (GPD1, Q5EA88); Glycerol-3-phosphate dehydrogenase [NAD(+)], cytoplasmic (GPD1, Q2HJE6); Glycerol-3-phosphate acyltransferase; 1-acyl-sn-glycerol-3-phosphate acyltransferase

Genes in the diagram:
GPAM, AGPAT1, LPIN1, DGAT1

Metabolites:
Coenzyme A; DG(16:1(9Z)/24:1(15Z)/0:0); Dihydroxyacetone phosphate; Erucoyl-CoA; Glycerol 3-phosphate; Hydrogen Ion; LysoPA(16:1(9Z)/0:0); NAD; NADH; Nervonoyl-CoA; PA(16:1(9Z)/24:1(15Z)); Palmitoleyl-CoA; Phosphate; TG(16:1(9Z)/24:1(15Z)/22:1(13Z)); Water

Reactions among these elements:
1. Dihydroxyacetone phosphate + NADH => Glycerol 3-phosphate + NAD; enzyme: Glycerol-3-phosphate dehydrogenase [NAD(+)], cytoplasmic (GPD1)
2. Palmitoleyl-CoA + Glycerol 3-phosphate => Coenzyme A + LysoPA(16:1(9Z)/0:0); enzyme: Glycerol-3-phosphate acyltransferase (GNPAT), glycerol-3-phosphate acyltransferase
3. LysoPA(16:1(9Z)/0:0) + Nervonoyl-CoA => Coenzyme A + PA(16:1(9Z)/24:1(15Z)); enzyme: 1-Acyl-sn-glycerol-3-phosphate acyltransferase (AGPAT1)
4. PA(16:1(9Z)/24:1(15Z)) + Water => DG(16:1(9Z)/24:1(15Z)/0:0) + Phosphate; enzyme: Phosphatidate phosphatase
5. DG(16:1(9Z)/24:1(15Z)/0:0) + Erucoyl-CoA => TG(16:1(9Z)/24:1(15Z)/22:1(13Z)) + Coenzyme A; enzyme: Diacylglycerol O-acyltransferase

References:
PMID 16305752, PMID 16276094, PMID 11860120, PMID 19393038, PMID 11827942, PMID 12077321